Nucleotide metabolism - Alcaligenes aquatilis
KEGG pathway aaqu01232
Organism: Alcaligenes aquatilis (Prokaryotes > Bacteria > Betaproteobacteria > Alcaligenes)
Genes are placed on KEGG's reference pathway by orthology. The organism may not use every step.
Only part of this genome's gene assignments is listed here.
Class: Pathway map

Deoxyribonucleotide biosynthesis, ADP/GDP/CDP/UDP => dATP/dGTP/dCTP/dUTP (module M00053, complete in this genome)
(1) ADP => dADP. dADP + Thioredoxin disulfide + H2O <=> Thioredoxin + ADP (R02017, EC 1.17.4.1). Catalysed by ribonucleoside-diphosphate reductase alpha chain: D3M96_04640; ribonucleoside-diphosphate reductase beta chain: D3M96_04645.
(2) dADP <=> dATP. ATP + dADP <=> ADP + dATP (R01137, EC 2.7.4.6). Catalysed by nucleoside-diphosphate kinase: D3M96_12435.
(3) New starting compound: GDP => dGDP. dGDP + Thioredoxin disulfide + H2O <=> GDP + Thioredoxin (R02019, EC 1.17.4.1). Catalysed by ribonucleoside-diphosphate reductase alpha chain: D3M96_04640; ribonucleoside-diphosphate reductase beta chain: D3M96_04645.
(4) dGDP <=> dGTP. ATP + dGDP <=> ADP + dGTP (R01857, EC 2.7.4.6). Catalysed by nucleoside-diphosphate kinase: D3M96_12435.
(5) New starting compound: CDP => dCDP. dCDP + Thioredoxin disulfide + H2O <=> Thioredoxin + CDP (R02024, EC 1.17.4.1). Catalysed by ribonucleoside-diphosphate reductase alpha chain: D3M96_04640; ribonucleoside-diphosphate reductase beta chain: D3M96_04645.
(6) dCDP <=> dCTP. ATP + dCDP <=> ADP + dCTP (R02326, EC 2.7.4.6). Catalysed by nucleoside-diphosphate kinase: D3M96_12435.
(7) New starting compound: UDP <=> dUDP. dUDP + Thioredoxin disulfide + H2O <=> Thioredoxin + UDP (R02018, EC 1.17.4.1). Catalysed by ribonucleoside-diphosphate reductase alpha chain: D3M96_04640; ribonucleoside-diphosphate reductase beta chain: D3M96_04645.
(8) dUDP <=> dUTP. ATP + dUDP <=> ADP + dUTP (R02331, EC 2.7.4.6). Catalysed by nucleoside-diphosphate kinase: D3M96_12435.

Guanine ribonucleotide biosynthesis, IMP => GDP,GTP (module M00050, complete in this genome)
(1) IMP => Xanthosine 5'-phosphate. IMP + NAD+ + H2O <=> Xanthosine 5'-phosphate + NADH + H+ (R01130, EC 1.1.1.205). Catalysed by IMP dehydrogenase: D3M96_09095.
(2) Xanthosine 5'-phosphate => GMP. ATP + Xanthosine 5'-phosphate + Ammonia <=> AMP + Diphosphate + GMP (R01230, EC 6.3.5.2). Catalysed by GMP synthase (glutamine-hydrolysing): D3M96_09105, D3M96_11560, D3M96_14965. Alternatively: ATP + Xanthosine 5'-phosphate + L-Glutamine + H2O <=> AMP + Diphosphate + GMP + L-Glutamate (R01231, EC 6.3.5.2). Catalysed by GMP synthase (glutamine-hydrolysing): D3M96_09105, D3M96_11560, D3M96_14965.
(3) GMP <=> GDP. ATP + GMP <=> ADP + GDP (R00332, EC 2.7.4.8). Catalysed by guanylate kinase: D3M96_11295.
(4) GDP <=> GTP. ATP + GDP <=> ADP + GTP (R00330, EC 2.7.4.6). Catalysed by nucleoside-diphosphate kinase: D3M96_12435.

Pyrimidine ribonucleotide biosynthesis, UMP => UDP/UTP,CDP/CTP (module M00052, complete in this genome)
(1) UMP <=> UDP. ATP + UMP <=> ADP + UDP (R00158, EC 2.7.4.22). Catalysed by uridylate kinase: D3M96_11080.
(2) UDP <=> UTP. ATP + UDP <=> ADP + UTP (R00156, EC 2.7.4.6). Catalysed by nucleoside-diphosphate kinase: D3M96_12435.
(3) UTP => CTP. ATP + UTP + Ammonia <=> ADP + Orthophosphate + CTP (R00571, EC 6.3.4.2). Catalysed by CTP synthase: D3M96_13550. Alternatively: ATP + UTP + L-Glutamine + H2O <=> ADP + Orthophosphate + CTP + L-Glutamate (R00573, EC 6.3.4.2). Catalysed by CTP synthase: D3M96_13550.
(4) CTP <=> CDP. ATP + CDP <=> ADP + CTP (R00570, EC 2.7.4.6). Catalysed by nucleoside-diphosphate kinase: D3M96_12435.

Adenine ribonucleotide degradation, AMP => Urate (module M00958, complete in this genome)
(1) AMP => IMP. Reaction R00181.
(2) IMP => Inosine. IMP + H2O <=> Inosine + Orthophosphate (R01126, EC 3.1.3.5). Catalysed by 5'-nucleotidase: D3M96_00210; 5'/3'-nucleotidase: surE (D3M96_11410).
(3) From the substrate of step 1: AMP => Adenosine. AMP + H2O <=> Adenosine + Orthophosphate (R00183, EC 3.1.3.5). Catalysed by 5'-nucleotidase: D3M96_00210; 5'/3'-nucleotidase: surE.
(4) Adenosine => Inosine. Adenosine + H2O <=> Inosine + Ammonia (R01560, EC 3.5.4.4). Catalysed by purine-nucleoside/S-methyl-5'-thioadenosine phosphorylase / adenosine deaminase: pgeF (D3M96_06590).
(5) Inosine <=> Hypoxanthine. Inosine + Orthophosphate <=> Hypoxanthine + alpha-D-Ribose 1-phosphate (R01863, EC 2.4.2.1). Catalysed by purine-nucleoside/S-methyl-5'-thioadenosine phosphorylase / adenosine deaminase: pgeF.
(6) Hypoxanthine => Xanthine. Hypoxanthine + NAD+ + H2O <=> Xanthine + NADH + H+ (R01768, EC 1.17.1.4). Catalysed by xanthine dehydrogenase small subunit: xdhA (D3M96_12310); xanthine dehydrogenase large subunit: xdhB (D3M96_12315).
(7) Xanthine => Urate. Xanthine + NAD+ + H2O <=> Urate + NADH + H+ (R02103, EC 1.17.1.4). Catalysed by xanthine dehydrogenase small subunit: xdhA; xanthine dehydrogenase large subunit: xdhB.

Adenine ribonucleotide biosynthesis, IMP => ADP,ATP (module M00049, complete in this genome)
(1) IMP => N6-(1,2-Dicarboxyethyl)-AMP. GTP + IMP + L-Aspartate <=> GDP + Orthophosphate + N6-(1,2-Dicarboxyethyl)-AMP (R01135, EC 6.3.4.4). Catalysed by adenylosuccinate synthase: D3M96_12365.
(2) N6-(1,2-Dicarboxyethyl)-AMP => AMP. N6-(1,2-Dicarboxyethyl)-AMP <=> Fumarate + AMP (R01083, EC 4.3.2.2). Catalysed by adenylosuccinate lyase: D3M96_13125.
(3) AMP <=> ADP. ATP + AMP <=> 2 ADP (R00127, EC 2.7.4.3). Catalysed by adenylate kinase: D3M96_08615.
(4) ADP <=> ATP. ATP + NDP <=> ADP + Nucleoside triphosphate (R00331, EC 2.7.4.6). Catalysed by nucleoside-diphosphate kinase: D3M96_12435.

Guanine ribonucleotide degradation, GMP => Urate (module M00959, complete in this genome)
(1) GMP => Guanosine. GMP + H2O <=> Guanosine + Orthophosphate (R01227, EC 3.1.3.5). Catalysed by 5'-nucleotidase: D3M96_00210; 5'/3'-nucleotidase: surE.
(2) Guanosine <=> Guanine. Guanosine + Orthophosphate <=> Guanine + alpha-D-Ribose 1-phosphate (R02147, EC 2.4.2.1). Catalysed by purine-nucleoside/S-methyl-5'-thioadenosine phosphorylase / adenosine deaminase: pgeF.
(3) Guanine => Xanthine. Guanine + H2O <=> Xanthine + Ammonia (R01676, EC 3.5.4.3). Catalysed by guanine deaminase: D3M96_03540, guaD (D3M96_12325).
(4) Xanthine => Urate. Reaction R02103 (xdhA, xdhB), as in step 7 of module M00958.

Pyrimidine deoxyribonucleotide biosynthesis, UDP => dTTP (module M00938, partly present)
(1) UDP <=> dUDP. Reaction R02018 (D3M96_04640, D3M96_04645), as in step 7 of module M00053.
(2) dUDP <=> dUTP. Reaction R02331 (D3M96_12435), as in step 8 of module M00053.
(3) dUTP => dUMP. dUTP + H2O <=> dUMP + Diphosphate (R02100, EC 3.6.1.23). Catalysed by dUTP diphosphatase: D3M96_08765.
(4) dUMP => dTMP. dUMP + 5,10-Methylenetetrahydrofolate <=> Dihydrofolate + dTMP (R02101, EC 2.1.1.45). Catalysed by thymidylate synthase: D3M96_03615.
(5) dTMP => dTDP. Reaction R02094.
(6) dTDP <=> dTTP. ATP + dTDP <=> ADP + dTTP (R02093, EC 2.7.4.6). Catalysed by nucleoside-diphosphate kinase: D3M96_12435.

Further reactions
AMP => Adenine. AMP + H2O <=> Adenine + D-Ribose 5-phosphate (R00182, EC 3.2.2.4). Catalysed by AMP nucleosidase: D3M96_00485.
Adenine <=> AMP. AMP + Diphosphate <=> Adenine + 5-Phospho-alpha-D-ribose 1-diphosphate (R00190, EC 2.4.2.7). Catalysed by adenine phosphoribosyltransferase: D3M96_17420.
Adenine => Hypoxanthine. Adenine + H2O <=> Hypoxanthine + Ammonia (R01244, EC 3.5.4.2). Catalysed by adenine deaminase: D3M96_06310.
dGTP => Deoxyguanosine. dGTP + H2O <=> Deoxyguanosine + Triphosphate (R01856, EC 3.1.5.1). Catalysed by dGTPase: D3M96_19175.
dGMP => Deoxyguanosine. dGMP + H2O <=> Deoxyguanosine + Orthophosphate (R01968, EC 3.1.3.5). Catalysed by 5'-nucleotidase: D3M96_00210; 5'/3'-nucleotidase: surE.
dGMP <=> dGDP. ATP + dGMP <=> ADP + dGDP (R02090, EC 2.7.4.8). Catalysed by guanylate kinase: D3M96_11295.
Uracil => UMP. UMP + Diphosphate <=> Uracil + 5-Phospho-alpha-D-ribose 1-diphosphate (R00966, EC 2.4.2.9). Catalysed by uracil phosphoribosyltransferase: D3M96_04300.
UMP => Uridine. UMP + H2O <=> Uridine + Orthophosphate (R00963, EC 3.1.3.5). Catalysed by 5'-nucleotidase: D3M96_00210; 5'/3'-nucleotidase: surE.
CMP => Cytidine. CMP + H2O <=> Cytidine + Orthophosphate (R00511, EC 3.1.3.5). Catalysed by 5'-nucleotidase: D3M96_00210; 5'/3'-nucleotidase: surE.
CMP <=> CDP. ATP + CMP <=> ADP + CDP (R00512, EC 2.7.4.25). Catalysed by CMP/dCMP kinase: D3M96_12820.
dUMP => Deoxyuridine. dUMP + H2O <=> Deoxyuridine + Orthophosphate (R02102, EC 3.1.3.5). Catalysed by 5'-nucleotidase: D3M96_00210; 5'/3'-nucleotidase: surE.
dCMP => Deoxycytidine. dCMP + H2O <=> Deoxycytidine + Orthophosphate (R01664, EC 3.1.3.5). Catalysed by 5'-nucleotidase: D3M96_00210; 5'/3'-nucleotidase: surE.
dCMP <=> dCDP. ATP + dCMP <=> ADP + dCDP (R01665, EC 2.7.4.25). Catalysed by CMP/dCMP kinase: D3M96_12820.
dCTP => dUTP. dCTP + H2O <=> dUTP + Ammonia (R02325, EC 3.5.4.13). Catalysed by dCTP deaminase: D3M96_03590.
dTMP => Thymidine. dTMP + H2O <=> Thymidine + Orthophosphate (R01569, EC 3.1.3.5). Catalysed by 5'-nucleotidase: D3M96_00210; 5'/3'-nucleotidase: surE.
dTTP => dTMP. dTTP + H2O <=> dTMP + Diphosphate (R11323, EC 3.6.1.-). Catalysed by nucleoside triphosphate pyrophosphatase: D3M96_13365.
Adenosine <=> AMP. ATP + Adenosine <=> ADP + AMP (R00185, EC 2.7.1.20). Catalysed by adenosine kinase: D3M96_16760.
Adenosine <=> Adenine. Adenosine + Orthophosphate <=> Adenine + alpha-D-Ribose 1-phosphate (R01561, EC 2.4.2.1). Catalysed by purine-nucleoside/S-methyl-5'-thioadenosine phosphorylase / adenosine deaminase: pgeF.
Xanthosine 5'-phosphate => Xanthosine. Xanthosine 5'-phosphate + H2O <=> Xanthosine + Orthophosphate (R02719, EC 3.1.3.5). Catalysed by 5'-nucleotidase: D3M96_00210; 5'/3'-nucleotidase: surE.
ATP => dATP. ATP + Formate <=> dATP + CO2 + H2O (R11634, EC 1.1.98.6). Catalysed by ribonucleoside-triphosphate reductase (formate): D3M96_01195.
GTP => dGTP. GTP + Formate <=> dGTP + CO2 + H2O (R11633, EC 1.1.98.6). Catalysed by ribonucleoside-triphosphate reductase (formate): D3M96_01195.
UTP => UMP. UTP + H2O <=> UMP + Diphosphate (R00662, EC 3.6.1.-). Catalysed by nucleoside triphosphate pyrophosphatase: D3M96_13365.
UTP => dUTP. UTP + Formate <=> dUTP + CO2 + H2O (R11635, EC 1.1.98.6). Catalysed by ribonucleoside-triphosphate reductase (formate): D3M96_01195.
CTP => CMP. CTP + H2O <=> CMP + Diphosphate (R00515, EC 3.6.1.-). Catalysed by nucleoside triphosphate pyrophosphatase: D3M96_13365.
CTP => dCTP. CTP + Formate <=> dCTP + CO2 + H2O (R11636, EC 1.1.98.6). Catalysed by ribonucleoside-triphosphate reductase (formate): D3M96_01195.
XTP => Xanthosine 5'-phosphate. XTP + H2O <=> Xanthosine 5'-phosphate + Diphosphate (R02720, EC 3.6.1.66). Catalysed by XTP/dITP diphosphohydrolase: rdgB (D3M96_10530).
dIDP <=> dITP. ATP + dIDP <=> ADP + dITP (R03530, EC 2.7.4.6). Catalysed by nucleoside-diphosphate kinase: D3M96_12435.
dITP => 2'-Deoxyinosine 5'-phosphate. dITP + H2O <=> 2'-Deoxyinosine 5'-phosphate + Diphosphate (R03531, EC 3.6.1.66). Catalysed by XTP/dITP diphosphohydrolase: rdgB.
2'-Deoxyinosine 5'-phosphate => Deoxyinosine. 2'-Deoxyinosine 5'-phosphate + H2O <=> Deoxyinosine + Orthophosphate (R12958, EC 3.1.3.5). Catalysed by 5'-nucleotidase: D3M96_00210; 5'/3'-nucleotidase: surE.
IDP <=> ITP. ATP + IDP <=> ADP + ITP (R00722, EC 2.7.4.6). Catalysed by nucleoside-diphosphate kinase: D3M96_12435.
dAMP <=> dADP. ATP + dAMP <=> ADP + dADP (R01547, EC 2.7.4.3). Catalysed by adenylate kinase: D3M96_08615.
dAMP => Deoxyadenosine. dAMP + H2O <=> Deoxyadenosine + Orthophosphate (R02088, EC 3.1.3.5). Catalysed by 5'-nucleotidase: D3M96_00210; 5'/3'-nucleotidase: surE.

Modules complete in this genome
Adenine ribonucleotide biosynthesis, IMP => ADP,ATP (M00049)
Guanine ribonucleotide biosynthesis, IMP => GDP,GTP (M00050)
Pyrimidine ribonucleotide biosynthesis, UMP => UDP/UTP,CDP/CTP (M00052)
Deoxyribonucleotide biosynthesis, ADP/GDP/CDP/UDP => dATP/dGTP/dCTP/dUTP (M00053)
Guanine ribonucleotide degradation, GMP => Urate (M00959)
Adenine ribonucleotide degradation, AMP => Urate (M00958)
